SRR9274688.asm1 (Gibbons-Lab/2021_microbiome_course_data): genome-scale metabolic model of an organism or community that the file does not name
File SRR9274688.asm1.xml.gz in the GitHub repository Gibbons-Lab/2021_microbiome_course_data.
Description: This model was built with CarveMe version 1.5.1

The model has 2454 reactions, 1471 metabolites and 748 genes. Metabolites by compartment: cytosol 995, periplasm 242, extracellular space 234.
The model file names no subsystems; reactions are grouped by the subsystem or pathway that their identifiers have in BiGG, VMH, KEGG or MetaCyc, so a group may be only a fragment of its pathway.

Subsystems (reactions, genes):
- Exchange and demand reactions: 229, 0
- Transport, Inner Membrane: 196, 81
- Transport: 150, 94
- Alternate Carbon Metabolism: 122, 114
- Nucleotide Salvage Pathway: 120, 59
- Cofactor and Prosthetic Group Biosynthesis: 116, 103
- Glycerophospholipid metabolism: 103, 19
- PHAs Metabolism: 95, 3
- Transport, Outer Membrane Porin: 66, 5
- Amino Acid Metabolism: 51, 22
- Inorganic Ion Transport and Metabolism: 50, 57
- Nucleotide Metabolism: 47, 19
- Fatty Acid Metabolism: 46, 12
- Cell Envelope Biosynthesis: 44, 34
- Reactions with no subsystem: 43, 33
- Transport, extracellular: 38, 31
- Murein Recycling: 36, 18
- Membrane Lipid Metabolism: 36, 15
- Glycolysis / Gluconeogenesis: 30, 47
- Arginine and proline metabolism: 29, 19
- Purine and Pyrimidine Biosynthesis: 28, 30
- Methionine Metabolism: 27, 21
- Oxidative Phosphorylation: 25, 33
- Transport, Outer Membrane: 24, 9
- Valine, leucine, and isoleucine metabolism: 21, 22
- Cofactor and Prosthetic Group Metabolism: 21, 25
- Tyrosine, Tryptophan, and Phenylalanine Metabolism: 21, 28
- Pyrimidine metabolism: 21, 8
- Folate Metabolism: 19, 20
- Histidine metabolism: 18, 18
- Cysteine Metabolism: 17, 26
- Pyruvate metabolism: 17, 21
- Amino acids and related molecules: 17, 13
- Butanoate metabolism: 16, 17
- Murein Biosynthesis: 16, 10
- Citric Acid Cycle: 16, 21
- Transport, solvent extrusion: 16, 6
- Glycine and Serine Metabolism: 15, 19
- Threonine and Lysine Metabolism: 15, 20
- Pentose phosphate pathway: 15, 17
- Nitrogen metabolism: 12, 11
- Lipid Metabolism: 11, 8
- Purine metabolism: 11, 7
- Xenobiotic tolerance: 11, 3
- Lysine metabolism: 10, 5
- ATP-driven transport: 10, 8
- Alanine and Aspartate Metabolism: 9, 14
- Carbohydrates and related molecules: 9, 7
- Glutamate metabolism: 9, 15
- Fructose and mannose metabolism: 8, 11
- Energy Production and Conversion: 8, 7
- Nucleotides: 8, 7
- Polyprenyl Metabolism: 8, 4
- Metabolite Repair: 8, 2
- Carbohydrate Metabolism: 7, 4
- Lysine biosynthesis: 7, 5
- Lipids: 7, 8
- Valine, leucine and isoleucine degradation: 7, 6
- Redox Metabolism: 7, 8
- Glycine, serine and threonine metabolism: 7, 9
- Fatty acid activation: 7, 5
- Mannan Metabolism: 7, 2
- Central Metabolism: 6, 8
- Secondary transporters: 6, 6
- Selenoamino acid metabolism: 6, 6
- Folate biosynthesis: 6, 4
- Iron uptake and metabolism: 6, 3
- Transport, ABC system: 5, 4
- Fatty Acid Degradation: 5, 6
- Propanoate metabolism: 5, 4
- Methylglyoxal Metabolism: 5, 8
- Glyoxylate Metabolism: 5, 4
- Xylan Metabolism: 5, 4
- Vitamins and Cofactor Biosynthesis: 5, 3
- Anaplerotic Reactions: 5, 5
- NAD Metabolism: 5, 3
- Nucleotides and nucleic acids: 4, 3
- TCA cycle: 4, 10
- Alginate biosynthesis: 4, 2
- Aromatic Compound degradation: 4, 2
- Starch and sucrose metabolism: 4, 7
- Transport of unknown mechanism: 4, 1
- Heavy Metal Tolerance: 4, 3
- Alternate Carbon and Nitrogen source, Amines and Polyamines Metabolism: 4, 1
- Galactose metabolism: 4, 4
- Membrane bioenergetics: 4, 4
- Fatty acid synthesis: 4, 8
- Amino acid metabolism: Valine, Leucine and Isoleucine biosynthesis: 3, 3
- Riboflavin metabolism: 3, 4
- Thiamine metabolism: 3, 3
- Stickland Reaction: 3, 3
- Nicotinate and nicotinamide metabolism: 3, 3
- Glyoxylate and dicarboxylate metabolism: 3, 5
- One carbon pool by folate: 3, 4
- Pyrimidine catabolism: 3, 3
- Terpenoid backbone biosynthesis: 3, 3
- Channel-type facilitator: 3, 6
- Inositol phosphate metabolism: 3, 3
- Pantothenate and CoA biosynthesis: 2, 2
- Ubiquinone and other terpenoid-quinone biosynthesis: 2, 2
- Coenzymes and prosthetic groups: 2, 2
- Purine metabolism (De novo): 2, 2
- Phenylalanine, tyrosine and tryptophan biosynthesis: 2, 3
- beta-Alanine metabolism: 2, 2
- Sulfur metabolism: 2, 2
- Photosynthesis: 2, 2
- Oxidoreduction of electron transfer metabolites: 2, 4
- Glucan Metabolism: 2, 2
- Glutathione metabolism: 2, 2
- Nitrite metabolism: 2, 2
- Cell Wall/Membrane/Envelope Metabolism: 2, 2
- Biomass and maintenance functions: 2, 2
- Phosphonate and phosphate metabolism: 2, 0
- Gluconeogenesis: 2, 1
- Inorganic polyphosphates metabolism: 2, 1
- Aminosugar metabolism: 2, 5
- Alternate Carbon: 1, 1
- Pentose and glucuronate interconversions: 1, 1
- Alternate Carbon, Butanediol Metabolism: 1, 2
- Amino acid metabolism: Cysteine and Methionine metabolism: 1, 1
- IMP Biosynthesis: 1, 2
- Glycerolipid metabolism: 1, 1
- 1 2 Propanediol Catabolism: 1, 1
- Alanine, aspartate and glutamate metabolism: 1, 1
- Cell Envelope Biosynthesis, Cellulose Metabolism: 1, 1
- Alternate Carbon and Nitrogen source, Nucleotide Metabolism: 1, 0
- Other Amino Acid Metabolism: 1, 1
- Other function: 1, 1
- Alternate Carbon and Nitrogen source, D Amino acids Metabolism: 1, 0
- Pyrimidine Biosynthesis: 1, 1
- Alternate Carbon, Ascorbate and Aldarate Metabolism: 1, 0
- Methionine Salvage: 1, 0
- Energy Metabolism: 1, 2
- Methane metabolism: 1, 2
- Phosphate and sulfur: 1, 0
- Cholesterol metabolism: 1, 3
- Photorespiration/Glyoxylate Degredation: 1, 1
- Calvin cycle/Pentose phosphate pathway: 1, 1
- Hydrogen production: 1, 2
- Teichoic acid biosynthesis: 1, 1
- Sulfite metabolism: 1, 0
- Citrate cycle (TCA cycle): 1, 1
- Fatty acid elongation: 1, 5
- L-alpha-aminoadipic acid (L-AAA) biosynthesis: 1, 0
- Laminarine Metabolism: 1, 2
- Cofactor and Prosthetic Group Biosynthesis, Terpenoid backbone biosynthesis: 1, 1
- Cofactor biosynthesis: Folate biosynthesis: 1, 2
- Other: 1, 0
- NO3 transport: 1, 1
- aminophosphonate metabolism: 1, 1
- Aromatic Compounds Degradation, Phenylacetyl CoA Catabolom: 1, 0
- CoA Biosynthesis: 1, 1
- Amino acid metabolism: Proline and Arginine metabolism: 1, 0
- Translation: 1, 2
- Vitamin B6 metabolism: 1, 1
- Pyridoxine Metabolism: 1, 1
- Raffinose Metabolism: 1, 1
- ROS Detoxification: 1, 1
- Glycogen and sucrose metabolism: 1, 1
- FUM transport: 1, 1
- Thiamin Biosynthesis: 1, 1
- Tryptophan metabolism: 1, 4

Biomass reaction Biomass reaction: 0.000223 10-Formyltetrahydrofolate + 0.513689 L-Alanine + 0.000223 S-Adenosyl-L-methionine + 0.295792 L-Arginine + 0.241055 L-Asparagine + 0.241055 L-Aspartate + 54.1248 ATP + 0.005205 Calcium + 0.005205 Chloride + 0.000576 Coenzyme A + 0.0001 Co2+ + 0.133508 CTP + 0.000709 Copper + 0.09158 L-Cysteine + 0.026166 DATP + 0.027017 DCTP + 0.027017 DGTP + 0.026166 DTTP + 0.000223 Flavin adenine dinucleotide oxidized + 0.006715 Fe2+ + 0.007808 Iron (Fe3+) + 0.26316 L-Glutamine + 0.26316 L-Glutamate + 0.612638 Glycine + 0.215096 GTP + 48.6015 H2O + 0.094738 L-Histidine + 0.290529 L-Isoleucine + 0.195193 Potassium + 0.450531 L-Leucine + 0.343161 L-Lysine + 0.153686 L-Methionine + 0.008675 Magnesium + 0.000223 5,10-Methylenetetrahydrofolate + 0.000691 Manganese + 0.0001 Menaquinol 8 + 0.001831 Nicotinamide adenine dinucleotide + 0.000447 Nicotinamide adenine dinucleotide phosphate + 0.185265 L-Phenylalanine + 0.221055 L-Proline + 0.000223 Pyridoxal 5'-phosphate + 0.000223 Riboflavin C17H20N4O6 + 0.215792 L-Serine + 0.004338 Sulfate + 0.000223 5,6,7,8-Tetrahydrofolate + 0.000223 Thiamine diphosphate + 0.253687 L-Threonine + 0.056843 L-Tryptophan + 0.137896 L-Tyrosine + 0.1 Undecaprenyl-diphospho-N-acetylmuramoyl-(N-acetylglucosamine)-L-ala-D-glu-meso-2,6-diaminopimeloyl-D-ala-D-ala + 0.144104 UTP + 0.423162 L-Valine + 0.000341 Zinc => 53.95 ADP + 53.95 H+ + 53.9457 Phosphate + 0.773903 Diphosphate